Burkholderia cepacia R1808 SEED model (ModelSEED/ProjectNotebooks): Arginine Biosynthesis
Organism: Burkholderia cepacia
9 reactions and 11 genes.

- 2-Oxoglutarate + N-Acetylornithine <=> L-Glutamate + 2-Acetamido-5-oxopentanoate in the cytosol. N2-Acetyl-L-ornithine:2-oxoglutarate aminotransferase (EC 2.6.1.11), encoded by peg.4315.
- Acetyl-CoA + L-Glutamate => CoA + H+ + N-Acetyl-L-glutamate in the cytosol. Acetyl-CoA:L-glutamate N-acetyltransferase (EC 2.3.1.1), encoded by peg.5377.
- L-Glutamate + N-Acetylornithine <=> Ornithine + N-Acetyl-L-glutamate in the cytosol. N2-Acetyl-L-ornithine:L-glutamate N-acetyltransferase (EC 2.3.1.35), encoded by peg.5377.
- Ornithine + Carbamoylphosphate => Phosphate + 2 H+ + Citrulline in the cytosol. Carbamoyl-phosphate:L-ornithine carbamoyltransferase (EC 2.1.3.3), encoded by peg.5701.
- ATP + L-Aspartate + Citrulline <=> PPi + AMP + L-Argininosuccinate in the cytosol. L-Citrulline:L-aspartate ligase (AMP-forming) (EC 6.3.4.5), encoded by peg.2625.
- L-Argininosuccinate <=> L-Arginine + Fumarate in the cytosol. N-(L-Argininosuccinate) arginie-lyase (EC 4.3.2.1), encoded by peg.3995.
- H2O + N-Acetylornithine <=> Acetate + Ornithine in the cytosol. N2-Acetyl-L-ornithine amidohydrolase (EC 3.5.1.14), encoded by peg.453 or peg.6476.
- ATP + H+ + N-Acetyl-L-glutamate <=> ADP + n-acetylglutamyl-phosphate in the cytosol. ATP:N-acetyl-L-glutamate 5-phosphotransferase (EC 2.7.2.8), encoded by peg.1104 or peg.3372.
- NADPH + n-acetylglutamyl-phosphate => NADP + Phosphate + 2-Acetamido-5-oxopentanoate in the cytosol. N-Acetyl-L-glutamate-5-semialdehyde:NADP+ 5-oxidoreductase (EC 1.2.1.38), encoded by peg.3576 or peg.5947.